Pathway: beta-Lactam resistance - Devosia sp. MC521
KEGG pathway devo01501
Organism: Devosia sp. MC521 (Prokaryotes > Bacteria > Alphaproteobacteria > Devosia)
The steps and any description are KEGG's general ones. This genome's genes are matched to them by orthology.
Class: Human Diseases > Drug resistance: antimicrobial

## Interactions and regulation (reference wiring, genes placed by orthology)
  H4N61_01190 [oxa] inhibits beta-Lactam antibiotics.
  beta-Lactam antibiotics inhibits H4N61_00040 [mrcA]/H4N61_03860 [mrcA]/H4N61_08790 [mrcA], H4N61_08975 [ftsI]/H4N61_11875 [ftsI] and the complex of H4N61_13260 [acrB]/H4N61_13660 [acrB] + H4N61_13255 [acrA]/H4N61_13665 [acrA] + H4N61_06780 [tolC].
  beta-Lactam antibiotics indirectly activates H4N61_08515 [oppA] group (H4N61_08515 [oppA], H4N61_13010 [oppA], H4N61_14880 [oppA], H4N61_08495 [oppB], H4N61_13020 [oppB], H4N61_14875 [oppB], H4N61_08500 [oppC], H4N61_14870 [oppC], H4N61_08505 [oppD], H4N61_14265 [oppF], H4N61_14865 [oppD], H4N61_08510 [oppF], H4N61_14860 [oppF]).
  H4N61_08515 [oppA] group indirectly activates H4N61_03395 [nagZ]/H4N61_11485 [nagZ]/H4N61_17875 [nagZ].

## Genes
  H4N61_03395: glycoside hydrolase family 3 protein [K01207; EC 3.2.1.52]
  H4N61_11485: glycoside hydrolase family 3 protein [K01207; EC 3.2.1.52]
  H4N61_17875: glycoside hydrolase family 3 protein [K01207; EC 3.2.1.52]
  H4N61_08515: peptide ABC transporter substrate-binding protein [K15580]
  H4N61_13010: peptide ABC transporter substrate-binding protein [K15580]
  H4N61_14880: peptide ABC transporter substrate-binding protein [K15580]
  H4N61_08495: ABC transporter permease [K15581]
  H4N61_13020: ABC transporter permease [K15581]
  H4N61_14875: ABC transporter permease subunit [K15581]
  H4N61_08500: ABC transporter permease [K15582]
  H4N61_14870: ABC transporter permease subunit [K15582]
  H4N61_08505: ABC transporter ATP-binding protein [K15583]
  H4N61_14265: ABC transporter ATP-binding protein [K10823, K15583]
  H4N61_14865: ATP-binding cassette domain-containing protein [K15583]
  H4N61_08510: ATP-binding cassette domain-containing protein [K10823]
  H4N61_14860: ATP-binding cassette domain-containing protein [K10823]
  H4N61_13255: efflux RND transporter periplasmic adaptor subunit [K03585]
  H4N61_13665: efflux RND transporter periplasmic adaptor subunit [K03585]
  H4N61_13260: efflux RND transporter permease subunit [K18138]
  H4N61_13660: efflux RND transporter permease subunit [K18138]
  H4N61_06780: TolC family outer membrane protein [K12340]
  H4N61_00040: PBP1A family penicillin-binding protein [K05366; EC 2.4.99.28, 3.4.16.4]
  H4N61_03860: PBP1A family penicillin-binding protein [K05366; EC 2.4.99.28, 3.4.16.4]
  H4N61_08790: penicillin-binding protein 1A [K05366; EC 2.4.99.28, 3.4.16.4]
  H4N61_08975: penicillin-binding protein 2 [K03587; EC 3.4.16.4]
  H4N61_11875: penicillin-binding protein 2 [K03587; EC 3.4.16.4]
  H4N61_01190: class D beta-lactamase [K17838; EC 3.5.2.6]
